Glycolysis / Gluconeogenesis in Latilactobacillus sakei
Subsystem of Latilactobacillus_sakei_ELA214391_testmultiplegenomes (TheMEMOLab/SalmonMicrobialGenomeAtlas_SMGA), a genome-scale metabolic model of Latilactobacillus sakei. It holds 15 reactions and 27 genes.
The model file names no subsystems; reactions are grouped by the subsystem or pathway that their identifiers have in BiGG, VMH, KEGG or MetaCyc, so a group may be only a fragment of its pathway.

1. 2 phospho D glycerate hydro lyase phosphoenolpyruvate forming (R_rxn00459), EC 4.2.1.11
   D-Glycerate 2-phosphate ⇌ H2O + Phosphoenolpyruvate  (cytosol)
   Genes: Latilactobacillus_sakei_ELA214391__testmultiplegenomes.RAST.CDS.676

2. ATP pyruvate 2 O phosphotransferase (R_rxn00148), EC 2.7.1.40
   H+ + ADP + Phosphoenolpyruvate → ATP + Pyruvate  (cytosol)
   Genes: Latilactobacillus_sakei_ELA214391__testmultiplegenomes.RAST.CDS.1087

3. pyruvate thiamin diphosphate acetaldehydetransferase decarboxylating (R_rxn00011), EC 1.2.4.1, 2.2.1.6, 4.1.1.1
   H+ + Pyruvate + Thiamine diphosphate → Hydroxy ethyl Thiamin diphosphate + CO2  (cytosol)
   Genes: Latilactobacillus_sakei_ELA214391__testmultiplegenomes.RAST.CDS.1041 or (Latilactobacillus_sakei_ELA214391__testmultiplegenomes.RAST.CDS.1138 and Latilactobacillus_sakei_ELA214391__testmultiplegenomes.RAST.CDS.1139)

4. R03270 (R_rxn02342), EC 1.2.4.1
   Hydroxy ethyl Thiamin diphosphate + Lipoamide → Thiamine diphosphate + S-Acetyldihydrolipoamide  (cytosol)
   Genes: Latilactobacillus_sakei_ELA214391__testmultiplegenomes.RAST.CDS.1138 and Latilactobacillus_sakei_ELA214391__testmultiplegenomes.RAST.CDS.1139

5. acetyl CoA enzyme N6 dihydrolipoyllysine S acetyltransferase (R_rxn01871), EC 2.3.1.12
   CoA + S-Acetyldihydrolipoamide → Acetyl-CoA + Dihydrolipoamide  (cytosol)
   Genes: Latilactobacillus_sakei_ELA214391__testmultiplegenomes.RAST.CDS.1137

6. S Lactate NAD plus oxidoreductase (R_rxn00499), EC 1.1.1.27
   NAD+ + L-Lactate ⇌ H+ + Pyruvate + NADH  (cytosol)
   Genes: Latilactobacillus_sakei_ELA214391__testmultiplegenomes.RAST.CDS.474 or Latilactobacillus_sakei_ELA214391__testmultiplegenomes.RAST.CDS.1723

7. ethanol NAD plus oxidoreductase (R_rxn00543), EC 1.1.1.1, 1.1.1.71
   NAD+ + Ethanol ⇌ H+ + NADH + Acetaldehyde  (cytosol)
   Genes: Latilactobacillus_sakei_ELA214391__testmultiplegenomes.RAST.CDS.293 or Latilactobacillus_sakei_ELA214391__testmultiplegenomes.RAST.CDS.985 or Latilactobacillus_sakei_ELA214391__testmultiplegenomes.RAST.CDS.1818 or Latilactobacillus_sakei_ELA214391__testmultiplegenomes.RAST.CDS.570 or Latilactobacillus_sakei_ELA214391__testmultiplegenomes.RAST.CDS.409

8. D glyceraldehyde 3 phosphate aldose ketose isomerase (R_rxn00747), EC 5.3.1.1
   Glyceraldehyde 3-phosphate ⇌ Dihydroxyacetone phosphate  (cytosol)
   Genes: Latilactobacillus_sakei_ELA214391__testmultiplegenomes.RAST.CDS.675

9. D glyceraldehyde 3 phosphate NAD plus oxidoreductase phosphorylating (R_rxn00781), EC 1.2.1.12, 1.2.1.59
   Phosphate + NAD+ + Glyceraldehyde 3-phosphate ⇌ H+ + NADH + 3-Phospho-D-glyceroyl phosphate  (cytosol)
   Genes: Latilactobacillus_sakei_ELA214391__testmultiplegenomes.RAST.CDS.673

10. ATP 3 phospho D glycerate 1 phosphotransferase (R_rxn01100), EC 2.7.2.3
   ATP + 3-Phospho-D-glycerate ⇌ ADP + 3-Phospho-D-glyceroyl phosphate  (cytosol)
   Genes: Latilactobacillus_sakei_ELA214391__testmultiplegenomes.RAST.CDS.674

11. 2 Phospho D glycerate 2 3 phosphomutase (R_rxn01106), EC 5.4.2.1, 5.4.2.11, 5.4.2.12
   D-Glycerate 2-phosphate ⇌ 3-Phospho-D-glycerate  (cytosol)
   Genes: Latilactobacillus_sakei_ELA214391__testmultiplegenomes.RAST.CDS.216 or Latilactobacillus_sakei_ELA214391__testmultiplegenomes.RAST.CDS.116

12. D glucose 1 epimerase (R_rxn01171), EC 5.1.3.3
   D-Glucose ⇌ glc_bD  (cytosol)
   Genes: Latilactobacillus_sakei_ELA214391__testmultiplegenomes.RAST.CDS.2096 or Latilactobacillus_sakei_ELA214391__testmultiplegenomes.RAST.CDS.2069 or Latilactobacillus_sakei_ELA214391__testmultiplegenomes.RAST.CDS.835

13. Arbutin 6 phosphate glucohydrolase (R_rxn03481), EC 3.2.1.86
   H2O + Arbutin 6-phosphate → Beta D glucose 6 phosphate + Hydroquinone  (cytosol)
   Genes: Latilactobacillus_sakei_ELA214391__testmultiplegenomes.RAST.CDS.1643

14. beta D Glucose 6 phosphate ketol isomerase (R_rxn02380), EC 5.3.1.9
   Beta D glucose 6 phosphate ⇌ D-Fructose 6-phosphate  (cytosol)
   Genes: Latilactobacillus_sakei_ELA214391__testmultiplegenomes.RAST.CDS.1236 or Latilactobacillus_sakei_ELA214391__testmultiplegenomes.RAST.CDS.2031 or Latilactobacillus_sakei_ELA214391__testmultiplegenomes.RAST.CDS.1999 or Latilactobacillus_sakei_ELA214391__testmultiplegenomes.RAST.CDS.2000 or Latilactobacillus_sakei_ELA214391__testmultiplegenomes.RAST.CDS.2032

15. Salicin 6 phosphate glucohydrolase (R_rxn03482), EC 3.2.1.86
   H2O + salc6p → Beta D glucose 6 phosphate + 2 Hydroxymethyl phenol  (cytosol)
   Genes: Latilactobacillus_sakei_ELA214391__testmultiplegenomes.RAST.CDS.1643

Genes: Latilactobacillus_sakei_ELA214391__testmultiplegenomes.RAST.CDS.1041, Latilactobacillus_sakei_ELA214391__testmultiplegenomes.RAST.CDS.1138, Latilactobacillus_sakei_ELA214391__testmultiplegenomes.RAST.CDS.1139, Latilactobacillus_sakei_ELA214391__testmultiplegenomes.RAST.CDS.1087, Latilactobacillus_sakei_ELA214391__testmultiplegenomes.RAST.CDS.676, Latilactobacillus_sakei_ELA214391__testmultiplegenomes.RAST.CDS.474, Latilactobacillus_sakei_ELA214391__testmultiplegenomes.RAST.CDS.1723, Latilactobacillus_sakei_ELA214391__testmultiplegenomes.RAST.CDS.293, Latilactobacillus_sakei_ELA214391__testmultiplegenomes.RAST.CDS.985, Latilactobacillus_sakei_ELA214391__testmultiplegenomes.RAST.CDS.1818, Latilactobacillus_sakei_ELA214391__testmultiplegenomes.RAST.CDS.570, Latilactobacillus_sakei_ELA214391__testmultiplegenomes.RAST.CDS.409, Latilactobacillus_sakei_ELA214391__testmultiplegenomes.RAST.CDS.675, Latilactobacillus_sakei_ELA214391__testmultiplegenomes.RAST.CDS.673, Latilactobacillus_sakei_ELA214391__testmultiplegenomes.RAST.CDS.674, Latilactobacillus_sakei_ELA214391__testmultiplegenomes.RAST.CDS.216, Latilactobacillus_sakei_ELA214391__testmultiplegenomes.RAST.CDS.116, Latilactobacillus_sakei_ELA214391__testmultiplegenomes.RAST.CDS.2096, Latilactobacillus_sakei_ELA214391__testmultiplegenomes.RAST.CDS.2069, Latilactobacillus_sakei_ELA214391__testmultiplegenomes.RAST.CDS.835, Latilactobacillus_sakei_ELA214391__testmultiplegenomes.RAST.CDS.1137, Latilactobacillus_sakei_ELA214391__testmultiplegenomes.RAST.CDS.1236, Latilactobacillus_sakei_ELA214391__testmultiplegenomes.RAST.CDS.2031, Latilactobacillus_sakei_ELA214391__testmultiplegenomes.RAST.CDS.1999, Latilactobacillus_sakei_ELA214391__testmultiplegenomes.RAST.CDS.2000, Latilactobacillus_sakei_ELA214391__testmultiplegenomes.RAST.CDS.2032, Latilactobacillus_sakei_ELA214391__testmultiplegenomes.RAST.CDS.1643